One subsystem of AGORA2 Bacillus cereus BAG2O 2, a genome-scale metabolic model of Bacillus cereus BAG2O 2, version 2.01: 14 reactions and 25 genes.

reaction | equation | compartment | EC | gene rule | PMID
2-Hydroxy-3-oxoadipate glyoxylate-lyase (carboxylating) | 2-Hydroxy-3-oxoadipate + CO2 <-> 2-Oxoglutarate + glyoxylate + H+ | cytosol | - | ICQ_RS23090 or WP_001059232.1 | -
glu-L[c]:ferredoxin oxidoreductase (transaminating) | Oxidized ferredoxin + 2 L-glutamate <-> 2-Oxoglutarate + Reduced ferredoxin + L-glutamine | cytosol | 1.4.7.1 | 1053177.3.3459_5.peg | -
Glyoxylate Oxidase | glyoxylate + H2O + NAD+ -> 2 H+ + NADH + oxalate(2-) | cytosol | - | ICQ_RS16415 or ICQ_RS04095 or WP_000716472.1 or ICQ_RS05590 or WP_000028365.1 or WP_000227310.1 | -
Glyoxylate:NADP+ oxidoreductase (CoA-oxalylating) | CoA + glyoxylate + NADP+ <-> NADPH + oxalyl-CoA | cytosol | - | WP_000840632.1 or WP_001081128.1 | -
Glyoxylate synthase, reversible | CoA + H+ + L-malate <-> Acetyl-CoA + glyoxylate + H2O | cytosol | 2.3.3.9 | 1053177.3.952_44.peg | -
Glycolate dehydrogenase (NAD) | glyoxylate + H+ + NADH -> glycolate + NAD+ | cytosol | 1.1.1.26 | ((ICQ_RS06275 or ICQ_RS23285) and (ICQ_RS06275 or ICQ_RS23285)) or (ICQ_RS23285 or ICQ_RS06275) | -
Glycolaldehyde dehydrogenase | glycolaldehyde + H2O + NAD+ <-> glycolate + 2 H+ + NADH | cytosol | 1.2.1.21 | - | -
Glycolate oxidase | glycolate + O2 -> glyoxylate + Hydrogen peroxide | cytosol | 1.1.3.15 | WP_000209622.1 or (unknown gene and ICQ_RS05645) | -
Glycolate Dehydrogenase (NADP) | glyoxylate + H+ + NADPH -> glycolate + NADP+ | cytosol | 1.1.1.79 | (ICQ_RS23285 or ICQ_RS06275) and (ICQ_RS23285 or ICQ_RS06275) | -
(R)-3-Hydroxybutanoyl-CoA:NADP+ oxidoreductase | (R)-3-hydroxybutanoyl-CoA(4-) + NADP+ <-> Acetoacetyl-CoA + H+ + NADPH | cytosol | - | (ICQ_RS05745 or WP_000250411.1) or (ICQ_RS05745 or WP_000250411.1) | -
Formate Dehydrogenase | Formate + NAD+ -> CO2 + NADH | cytosol | 1.2.1.2 | (ICQ_RS02340 or ICQ_RS16510) or (ICQ_RS16495 or ICQ_RS02335) | -
Phosphoglycolate Phosphatase | 2-phosphonatoglycolate(3-) + H2O -> glycolate + phosphate | cytosol | 3.1.3.18 | WP_000101565.1 or WP_001024225.1 | -
tartronate semialdehyde reductase irreversible | 2-Hydroxy-3-oxopropanoate + H+ + NADH -> D-glycerate + NAD+ | cytosol | - | ICQ_RS19085 or ICQ_RS19085 | -
tartronate semialdehyde reductase, NADP | 2-Hydroxy-3-oxopropanoate + H+ + NADPH <-> D-glycerate + NADP+ | cytosol | 1.1.1.60 | ICQ_RS19085 or ICQ_RS19085 | -

Subsystem: Glyoxylate and dicarboxylate metabolism